# De Novo Triacylglycerol Biosynthesis TG(a-25:0/a-25:0/15:0) (SMP0039232, PW040136)

Organism: Homo sapiens
Category: Metabolic

## Steps
1. NADH + Dihydroxyacetone phosphate + Hydrogen Ion => NAD + Glycerol 3-phosphate; catalysed by Glycerol-3-phosphate dehydrogenase [NAD(+)], cytoplasmic (GPD1)
2. Anteisopentacosanoyl-CoA + Glycerol 3-phosphate => Coenzyme A + LPA(a-25:0/0:0); catalysed by Glycerol-3-phosphate acyltransferase 1, mitochondrial (GPAM)
3. LPA(a-25:0/0:0) + Anteisopentacosanoyl-CoA => Coenzyme A + PA(a-25:0/a-25:0); catalysed by 1-acyl-sn-glycerol-3-phosphate acyltransferase alpha (AGPAT1)
4. Water + PA(a-25:0/a-25:0) => DG(a-25:0/a-25:0/0:0) + Phosphate; catalysed by Phosphatidate phosphatase LPIN1 (LPIN1)
5. DG(a-25:0/a-25:0/0:0) + Pentadecanoyl-CoA => Coenzyme A + TG(a-25:0/a-25:0/15:0); catalysed by Diacylglycerol O-acyltransferase 1 (DGAT1)

## Linked pathways
Glycolysis via Dihydroxyacetone phosphate

## Proteins
Glycerol-3-phosphate acyltransferase 1, mitochondrial (GPAM, Q9HCL2); Glycerol-3-phosphate dehydrogenase [NAD(+)], cytoplasmic (GPD1, P21695); 1-acyl-sn-glycerol-3-phosphate acyltransferase alpha (AGPAT1, Q99943); Diacylglycerol O-acyltransferase 1 (DGAT1, O75907); Phosphatidate phosphatase LPIN1 (LPIN1, Q14693)

## Metabolites
Anteisopentacosanoyl-CoA; Coenzyme A; DG(a-25:0/a-25:0/0:0); Dihydroxyacetone phosphate; Glycerol 3-phosphate; Hydrogen Ion; LPA(a-25:0/0:0); NAD; NADH; PA(a-25:0/a-25:0); Pentadecanoyl-CoA; Phosphate; TG(a-25:0/a-25:0/15:0); Water

## Summary
A triglyceride (TG, triacylglycerol, TAG, or triacylglyceride) is an ester derived from glycerol and three fatty acids. Triglycerides are the main constituents of body fat in humans and other animals, as well as vegetable fat. They are also present in the blood to enable the bidirectional transference of adipose fat and blood glucose from the liver, and are a major component of human skin oils. (Wikipedia) De novo biosynthesis of triglycerides is also known as the phosphatidic acid pathway, and it is mainly associated with the liver and adipose tissue. All membrane-localized enzymes are coloured dark green in the image. First, dihydroxyacetone phosphate (or glycerone phosphate) from glycolysis is used by the cytosolic enzyme glycerol-3-phosphate dehydrogenase [NAD(+)] to synthesize sn-glycerol 3-phosphate. Second, the mitochondrial outer membrane enzyme glycerol-3-phosphate acyltransferase esterifies an acyl-group to the sn-1 position of sn-glycerol 3-phosphate to form 1-acyl-sn-glycerol 3-phosphate (lysophosphatidic acid or LPA). The next three steps are localized to the endoplasmic reticulum membrane. The enzyme 1-acyl-sn-glycerol-3-phosphate acyltransferase converts LPA into phosphatidic acid (1,2-diacyl-sn-glycerol 3-phosphate) by esterifying an acyl-group to the sn-2 position of the glycerol backbone. Next, magnesium-dependent phosphatidate phosphatase catalyzes the conversion of phosphatidic acid into diacylglycerol. Last, the enzyme diacylglycerol O-acyltransferase synthesizes triacylglycerol from diacylglycerol and a fatty acyl-CoA.

## References
PMID 18238778, PMID 21873652, PMID 16214399, PMID 8944226, PMID 24549054, PMID 7772607, PMID 14702039, PMID 17974005